Pathway: Butanoate metabolism - Francisella hispaniensis FSC454
KEGG pathway fhi00650
Organism: Francisella hispaniensis FSC454 (Prokaryotes > Bacteria > other Gammaproteobacteria > Francisella)
Genes are placed on KEGG's reference pathway by orthology. The organism may not use every step.
Class: Metabolism > Carbohydrate metabolism

Reactions
Acetoacetate <=> (R)-3-Hydroxybutanoate. (R)-3-Hydroxybutanoate + NAD+ <=> Acetoacetate + NADH + H+ (R01361, EC 1.1.1.30). Catalysed by 3-hydroxybutyrate dehydrogenase: FSC454_05170.
Acetoacetate => Acetone. Acetoacetate <=> Acetone + CO2 (R01366, EC 4.1.1.4). Catalysed by acetoacetate decarboxylase: FSC454_05175.
Succinate semialdehyde => Succinate. Succinate semialdehyde + NAD+ + H2O <=> Succinate + NADH + H+ (R00713, EC 1.2.1.16). Catalysed by succinate-semialdehyde dehydrogenase / glutarate-semialdehyde dehydrogenase: gabD (FSC454_00535).
Succinate semialdehyde => Succinate. Succinate semialdehyde + NADP+ + H2O <=> Succinate + NADPH + H+ (R00714, EC 1.2.1.16, 1.2.1.79). Catalysed by succinate-semialdehyde dehydrogenase / glutarate-semialdehyde dehydrogenase: gabD.
Succinate <=> Fumarate. Quinone + Succinate <=> Hydroquinone + Fumarate (R02164, EC 1.3.5.1). Catalysed by succinate dehydrogenase flavoprotein subunit: FSC454_08440; succinate dehydrogenase iron-sulfur subunit: FSC454_08435; succinate dehydrogenase cytochrome b subunit: FSC454_08450; succinate dehydrogenase membrane anchor subunit: FSC454_08445.
Pyruvate => (S)-2-Acetolactate. (S)-2-Acetolactate + CO2 <=> 2 Pyruvate (R00226, EC 2.2.1.6). Catalysed by acetolactate synthase I/II/III large subunit: FSC454_05950; acetolactate synthase I/III small subunit: FSC454_05945.
(S)-3-Hydroxybutanoyl-CoA <=> Acetoacetyl-CoA. (S)-3-Hydroxybutanoyl-CoA + NAD+ <=> Acetoacetyl-CoA + NADH + H+ (R01975, EC 1.1.1.35). Catalysed by 3-hydroxyacyl-CoA dehydrogenase: FSC454_07420.
